# Metabolic pathways - Mammaliicoccus lentus (part 6 of 7)
KEGG pathway mlen01100
Organism: Mammaliicoccus lentus (Prokaryotes > Bacteria > Bacilli > Mammaliicoccus)
The steps and any description are KEGG's general ones. This genome's genes are matched to them by orthology.

Further reactions
Uracil <=> Pseudouridine 5'-phosphate. Uracil + D-Ribose 5-phosphate <=> Pseudouridine 5'-phosphate + H2O (R01055, EC 4.2.1.70). Catalysed by pseudouridylate synthase: H3V22_13815.
Cytidine <=> Cytosine. Cytidine + Orthophosphate <=> Cytosine + alpha-D-Ribose 1-phosphate (R02296, EC 2.4.2.2). Catalysed by pyrimidine-nucleoside phosphorylase: H3V22_05700.
CMP <=> Cytidine. ATP + Cytidine <=> ADP + CMP (R00513, EC 2.7.1.48). Catalysed by uridine kinase: udk (H3V22_03105).
CMP <=> Cytidine. UTP + Cytidine <=> UDP + CMP (R00516). Catalysed by uridine kinase: udk.
CMP <=> Cytidine. GTP + Cytidine <=> GDP + CMP (R00517, EC 2.7.1.48). Catalysed by uridine kinase: udk.
CMP <=> Cytidine. dATP + Cytidine <=> dADP + CMP (R01548). Catalysed by uridine kinase: udk.
CMP <=> Cytidine. dGTP + Cytidine <=> dGDP + CMP (R02091). Catalysed by uridine kinase: udk.
CMP <=> Cytidine. dCTP + Cytidine <=> dCDP + CMP (R02371). Catalysed by uridine kinase: udk.
CMP <=> Cytidine. dUTP + Cytidine <=> dUDP + CMP (R02372). Catalysed by uridine kinase: udk.
CDP <=> CMP. ATP + CMP <=> ADP + CDP (R00512, EC 2.7.4.25). Catalysed by CMP/dCMP kinase: H3V22_02375.
dCTP <=> dUTP. dCTP + H2O <=> dUTP + Ammonia (R02325, EC 3.5.4.13). Catalysed by dCTP deaminase: dcd (H3V22_12675).
dUDP <=> dUMP. ATP + dUMP <=> ADP + dUDP (R02098, EC 2.7.4.9). Catalysed by dTMP kinase: H3V22_09850.
dUMP <=> dCMP. dCMP + H2O <=> dUMP + Ammonia (R01663, EC 3.5.4.12). Catalysed by dCMP deaminase: H3V22_03010.
D-Lysine <=> 6-Amino-2-oxohexanoate. D-Lysine + 2-Oxo acid <=> 6-Amino-2-oxohexanoate + D-Amino acid (R02851, EC 2.6.1.21). Catalysed by D-alanine transaminase: dat.
D-Serine <=> Pyruvate. D-Serine <=> Pyruvate + Ammonia (R00221, EC 4.3.1.18). Catalysed by D-serine dehydratase: H3V22_06440.
L-Serine <=> Dehydroalanine. L-Serine <=> Dehydroalanine + H2O (R00590, EC 4.3.1.17). Catalysed by L-serine dehydratase: sdaAB, sdaAA.
L-Serine <=> 5,10-Methylenetetrahydromethanopterin. L-Serine + 5,6,7,8-Tetrahydromethanopterin <=> 5,10-Methylenetetrahydromethanopterin + Glycine + H2O (R09099, EC 2.1.2.1). Catalysed by glycine hydroxymethyltransferase: H3V22_05530.
Uroporphyrinogen I <=> Coproporphyrinogen I. Uroporphyrinogen I <=> Coproporphyrinogen I + 4 CO2 (R04972, EC 4.1.1.37). Catalysed by uroporphyrinogen decarboxylase: hemE.
Heme <=> Heme O. Heme + H2O + trans,trans-Farnesyl diphosphate <=> Heme O + Diphosphate (R07411, EC 2.5.1.141). Catalysed by heme o synthase: H3V22_00040.
Heme O <=> Heme A. Heme O + H2O + 2 Acceptor <=> Heme A + 2 Reduced acceptor (R07412, EC 1.17.99.9). Catalysed by heme a synthase: H3V22_00035.
Hydroxyproline <=> L-1-Pyrroline-3-hydroxy-5-carboxylate. Hydroxyproline + NAD+ <=> L-1-Pyrroline-3-hydroxy-5-carboxylate + NADH + H+ (R03291, EC 1.5.1.2). Catalysed by pyrroline-5-carboxylate reductase: proC.
Hydroxyproline <=> L-1-Pyrroline-3-hydroxy-5-carboxylate. Hydroxyproline + NADP+ <=> L-1-Pyrroline-3-hydroxy-5-carboxylate + NADPH + H+ (R03293, EC 1.5.1.2). Catalysed by pyrroline-5-carboxylate reductase: proC.
L-Proline <=> D-Proline (R01255, EC 5.1.1.4). Catalysed by proline racemase: H3V22_11090.
alpha-D-Ribose 1-phosphate <=> D-Ribose 5-phosphate (R01057, EC 5.4.2.2, 5.4.2.7). Catalysed by phosphoglucomutase: H3V22_11360; phosphopentomutase: deoB (H3V22_05695).
UMP <=> Uracil. UMP + Diphosphate <=> Uracil + 5-Phospho-alpha-D-ribose 1-diphosphate (R00966, EC 2.4.2.9). Catalysed by uracil phosphoribosyltransferase: upp (H3V22_05525); pyrimidine operon attenuation protein / uracil phosphoribosyltransferase: pyrR (H3V22_00355).
UMP <=> Uridine. UTP + Uridine <=> UDP + UMP (R00967). Catalysed by uridine kinase: udk.
UMP <=> Uridine. GTP + Uridine <=> GDP + UMP (R00968, EC 2.7.1.48). Catalysed by uridine kinase: udk.
UMP <=> Uridine. ITP + Uridine <=> IDP + UMP (R00970). Catalysed by uridine kinase: udk.
UMP <=> Uridine. dGTP + Uridine <=> dGDP + UMP (R01880). Catalysed by uridine kinase: udk.
UMP <=> Uridine. dTTP + Uridine <=> dTDP + UMP (R02097). Catalysed by uridine kinase: udk.
UMP <=> Uridine. dCTP + Uridine <=> dCDP + UMP (R02327). Catalysed by uridine kinase: udk.
UMP <=> Uridine. dUTP + Uridine <=> dUDP + UMP (R02332). Catalysed by uridine kinase: udk.
Thiamin diphosphate <=> Thiamin monophosphate. Thiamin diphosphate + H2O <=> Thiamin monophosphate + Orthophosphate (R00615, EC 3.6.1.-). Catalysed by ribosome biogenesis GTPase / thiamine phosphate phosphatase: rsgA.
Thiamin diphosphate <=> Thiamin triphosphate. Thiamin diphosphate + ADP <=> Thiamin triphosphate + AMP (R11319, EC 2.7.4.3). Catalysed by adenylate kinase: H3V22_05945.
Inositol 1-phosphate <=> myo-Inositol. Inositol 1-phosphate + H2O <=> myo-Inositol + Orthophosphate (R01185, EC 3.1.3.25). Catalysed by myo-inositol-1(or 4)-monophosphatase: H3V22_13955.
Links Menaquinol and Menaquinone. 2 Menaquinol + Oxygen + n H+ <=> 2 Menaquinone + 2 H2O + n H+ (R09492, EC 7.1.1.5). Catalysed by cytochrome aa3-600 menaquinol oxidase subunit II: qoxA (H3V22_13700); cytochrome aa3-600 menaquinol oxidase subunit I: qoxB (H3V22_13695); cytochrome aa3-600 menaquinol oxidase subunit III: qoxC (H3V22_13690); cytochrome aa3-600 menaquinol oxidase subunit IV: qoxD (H3V22_13685).
2-Polyprenyl-6-methoxy-1,4-benzoquinone <=> 2-Polyprenyl-3-methyl-6-methoxy-1,4-benzoquinone. 2-Polyprenyl-6-methoxy-1,4-benzoquinone + S-Adenosyl-L-methionine <=> 2-Polyprenyl-3-methyl-6-methoxy-1,4-benzoquinone + S-Adenosyl-L-homocysteine (R08774). Catalysed by demethylmenaquinone methyltransferase / 2-methoxy-6-polyprenyl-1,4-benzoquinol methylase: H3V22_02335.
Links Ubiquinol and Ubiquinone. 2 Ubiquinol + Oxygen + 4 H+ <=> 2 Ubiquinone + 2 H2O + 4 H+ (R11325, EC 7.1.1.7). Catalysed by cytochrome bd ubiquinol oxidase subunit I: H3V22_13840; cytochrome bd ubiquinol oxidase subunit II: H3V22_13845.
meso-2,6-Diaminoheptanedioate <=> UDP-N-acetylmuramoyl-L-alanyl-gamma-D-glutamyl-meso-2,6-diaminopimelate. ATP + UDP-N-acetylmuramoyl-L-alanyl-D-glutamate + meso-2,6-Diaminoheptanedioate <=> ADP + Orthophosphate + UDP-N-acetylmuramoyl-L-alanyl-gamma-D-glutamyl-meso-2,6-diaminopimelate (R02788, EC 6.3.2.13). Catalysed by UDP-N-acetylmuramoyl-L-alanyl-D-glutamate--2,6-diaminopimelate ligase: H3V22_08650.
UDP-N-acetylmuramoyl-L-alanyl-gamma-D-glutamyl-meso-2,6-diaminopimelate <=> UDP-N-acetylmuramoyl-L-alanyl-D-glutamyl-6-carboxy-L-lysyl-D-alanyl-D-alanine. ATP + UDP-N-acetylmuramoyl-L-alanyl-gamma-D-glutamyl-meso-2,6-diaminopimelate + D-Alanyl-D-alanine <=> ADP + Orthophosphate + UDP-N-acetylmuramoyl-L-alanyl-D-glutamyl-6-carboxy-L-lysyl-D-alanyl-D-alanine (R04617, EC 6.3.2.10). Catalysed by UDP-N-acetylmuramoyl-tripeptide--D-alanyl-D-alanine ligase: H3V22_05375.
UDP-N-acetylmuramoyl-L-alanyl-D-glutamyl-6-carboxy-L-lysyl-D-alanyl-D-alanine <=> Undecaprenyl-diphospho-N-acetylmuramoyl-L-alanyl-D-glutamyl-meso-2,6-diaminopimeloyl-D-alanyl-D-alanine. UDP-N-acetylmuramoyl-L-alanyl-D-glutamyl-6-carboxy-L-lysyl-D-alanyl-D-alanine + di-trans,poly-cis-Undecaprenyl phosphate <=> UMP + Undecaprenyl-diphospho-N-acetylmuramoyl-L-alanyl-D-glutamyl-meso-2,6-diaminopimeloyl-D-alanyl-D-alanine (R05630, EC 2.7.8.13). Catalysed by phospho-N-acetylmuramoyl-pentapeptide-transferase: H3V22_00285.
Undecaprenyl-diphospho-N-acetylmuramoyl-L-alanyl-D-glutamyl-meso-2,6-diaminopimeloyl-D-alanyl-D-alanine <=> Undecaprenyl-diphospho-N-acetylmuramoyl-(N-acetylglucosamine)-L-alanyl-D-glutamyl-meso-2,6-diaminopimeloyl-D-alanyl-D-alanine. Undecaprenyl-diphospho-N-acetylmuramoyl-L-alanyl-D-glutamyl-meso-2,6-diaminopimeloyl-D-alanyl-D-alanine + UDP-N-acetyl-alpha-D-glucosamine <=> Undecaprenyl-diphospho-N-acetylmuramoyl-(N-acetylglucosamine)-L-alanyl-D-glutamyl-meso-2,6-diaminopimeloyl-D-alanyl-D-alanine + UDP (R05032, EC 2.4.1.227). Catalysed by UDP-N-acetylglucosamine--N-acetylmuramyl-(pentapeptide) pyrophosphoryl-undecaprenol N-acetylglucosamine transferase: H3V22_02070.
Sucrose <=> D-Glucose + D-Fructose. Sucrose + H2O <=> D-Fructose + D-Glucose (R00801, EC 3.2.1.20, 3.2.1.26). Catalysed by alpha-glucosidase: H3V22_05820; beta-fructofuranosidase: H3V22_05165, H3V22_07755.
alpha,alpha'-Trehalose 6-phosphate <=> D-Glucose. H2O + alpha,alpha'-Trehalose 6-phosphate <=> D-Glucose + D-Glucose 6-phosphate (R00837, EC 3.2.1.122, 3.2.1.93). Catalysed by trehalose-6-phosphate hydrolase: treC (H3V22_09785); maltose-6'-phosphate glucosidase: H3V22_10790.
D-Glucuronolactone <=> D-Glucarate. D-Glucuronolactone + NAD+ + 2 H2O <=> D-Glucarate + NADH + H+ (R02957, EC 1.2.1.3). Catalysed by aldehyde dehydrogenase (NAD+): H3V22_05580, H3V22_11110.
L-Xylulose <=> L-Xylulose 1-phosphate. ATP + L-Xylulose <=> ADP + L-Xylulose 1-phosphate (R01902, EC 2.7.1.5). Catalysed by rhamnulokinase: H3V22_11585.
L-Xylulose 1-phosphate <=> Glycolaldehyde. L-Xylulose 1-phosphate <=> Glycerone phosphate + Glycolaldehyde (R01785, EC 4.1.2.19). Catalysed by rhamnulose-1-phosphate aldolase: rhaD (H3V22_11595).
L-Arabinose <=> L-Ribulose (R01761, EC 5.3.1.4). Catalysed by L-arabinose isomerase: araA (H3V22_10670).
O-Succinyl-L-homoserine <=> 2-Oxobutanoate. O-Succinyl-L-homoserine + H2O <=> 2-Oxobutanoate + Succinate + Ammonia (R00999, EC 2.5.1.48). Catalysed by cystathionine gamma-synthase: H3V22_09480.
O-Succinyl-L-homoserine <=> L-Homocysteine. O-Succinyl-L-homoserine + Hydrogen sulfide <=> L-Homocysteine + Succinate (R01288, EC 2.5.1.48). Catalysed by cystathionine gamma-synthase: H3V22_09480.
Indole-3-acetaldehyde <=> Indole-3-acetate. Indole-3-acetaldehyde + NAD+ + H2O <=> Indole-3-acetate + NADH + H+ (R02678, EC 1.2.1.3). Catalysed by aldehyde dehydrogenase (NAD+): H3V22_05580, H3V22_11110.
L-Formylkynurenine <=> Formylanthranilate. L-Formylkynurenine + H2O <=> Formylanthranilate + L-Alanine (R03936, EC 3.7.1.3). Catalysed by kynureninase: kynU.
Formylanthranilate <=> Anthranilate. Formylanthranilate + H2O <=> Formate + Anthranilate (R00988, EC 3.5.1.9). Catalysed by arylformamidase: H3V22_07490.
Anthranilate <=> L-Kynurenine. L-Kynurenine + H2O <=> Anthranilate + L-Alanine (R00987, EC 3.7.1.3). Catalysed by kynureninase: kynU.
3-Hydroxyanthranilate <=> Cinnavalininate. 2 3-Hydroxyanthranilate + 4 Oxygen <=> Cinnavalininate + 2 Superoxide + 2 Hydrogen peroxide + 2 H+ (R02670, EC 1.11.1.6). Catalysed by catalase: H3V22_06455, H3V22_10710.
Nicotinate D-ribonucleotide <=> Nicotinate. Nicotinate D-ribonucleotide + Diphosphate + ADP + Orthophosphate <=> Nicotinate + 5-Phospho-alpha-D-ribose 1-diphosphate + ATP + H2O + H+ (R01724, EC 6.3.4.21). Catalysed by nicotinate phosphoribosyltransferase: H3V22_04875.
Nicotinate D-ribonucleoside <=> Nicotinate. Nicotinate D-ribonucleoside + Orthophosphate <=> Nicotinate + alpha-D-Ribose 1-phosphate + H+ (R02295, EC 2.4.2.1). Catalysed by purine-nucleoside phosphorylase: deoD.
NAD+ <=> NADP+. ATP + NAD+ <=> ADP + NADP+ (R00104, EC 2.7.1.23). Catalysed by NAD+ kinase: H3V22_03635, H3V22_13330.
NAD+ <=> Nicotinamide. NAD+ + Histone N6-acetyl-L-lysine + H2O <=> Nicotinamide + Histone-L-lysine + O-Acetyl-ADP-ribose + H+ (R10633, EC 2.3.1.286). Catalysed by NAD-dependent protein deacetylase/lipoamidase: H3V22_08690.
NAD+ <=> Nicotinamide. NAD+ + Protein N6-acetyl-L-lysine + H2O <=> Nicotinamide + Protein lysine + O-Acetyl-ADP-ribose + H+ (R10634, EC 2.3.1.286). Catalysed by NAD-dependent protein deacetylase/lipoamidase: H3V22_08690.
dGDP <=> dGTP. dGTP + Pyruvate <=> dGDP + Phosphoenolpyruvate (R01858, EC 2.7.1.40). Catalysed by pyruvate kinase: pyk.
dGDP <=> dGMP. ATP + dGMP <=> ADP + dGDP (R02090, EC 2.7.4.8). Catalysed by guanylate kinase: gmk.
dCDP <=> dCMP. ATP + dCMP <=> ADP + dCDP (R01665, EC 2.7.4.25). Catalysed by CMP/dCMP kinase: H3V22_02375.
4-Methyl-2-oxopentanoate <=> L-Leucine. L-Leucine + H2O + NAD+ <=> 4-Methyl-2-oxopentanoate + Ammonia + NADH + H+ (R01088, EC 1.4.1.9). Catalysed by leucine dehydrogenase: H3V22_02560.
Links Enzyme N6-(lipoyl)lysine + 4-Methyl-2-oxopentanoate and [Dihydrolipoyllysine-residue (2-methylpropanoyl)transferase] S-(3-methylbutanoyl)dihydrolipoyllysine. 4-Methyl-2-oxopentanoate + Enzyme N6-(lipoyl)lysine <=> [Dihydrolipoyllysine-residue (2-methylpropanoyl)transferase] S-(3-methylbutanoyl)dihydrolipoyllysine + CO2 (R01702, EC 1.2.4.4). Catalysed by 2-oxoisovalerate dehydrogenase E1 component subunit alpha: H3V22_02545; 2-oxoisovalerate dehydrogenase E1 component subunit beta: H3V22_02540.
L-Alanine <=> Pyruvate. L-Alanine + NAD+ + H2O <=> Pyruvate + Ammonia + NADH + H+ (R00396, EC 1.4.1.1). Catalysed by alanine dehydrogenase: ald (H3V22_03600).
L-Alanine <=> D-Alanine (R00401, EC 5.1.1.1). Catalysed by alanine racemase: alr (H3V22_01980), alr (H3V22_05340).
2,3-Dihydroxytoluene <=> 2-Hydroxy-6-keto-2,4-heptadienoate. 2,3-Dihydroxytoluene + Oxygen <=> 2-Hydroxy-6-keto-2,4-heptadienoate (R04089, EC 1.13.11.2). Catalysed by catechol 2,3-dioxygenase: H3V22_01070.
Formate <=> CO2. Formate + NAD+ <=> H+ + CO2 + NADH (R00519, EC 1.17.1.9). Catalysed by formate dehydrogenase major subunit: fdhF (H3V22_06430).
N(omega)-Hydroxyarginine <=> Nitric oxide. 2 N(omega)-Hydroxyarginine + Reduced flavodoxin + 2 Oxygen <=> 2 L-Citrulline + 2 Nitric oxide + Oxidized flavodoxin + 2 H2O (R11713, EC 1.14.14.47). Catalysed by nitric-oxide synthase, bacterial: H3V22_04930.
D-Arginine <=> 5-Guanidino-2-oxopentanoate. D-Arginine + 2-Oxo acid <=> 5-Guanidino-2-oxopentanoate + D-Amino acid (R02924, EC 2.6.1.21). Catalysed by D-alanine transaminase: dat.
L-Arginine <=> N(omega)-Hydroxyarginine. 2 L-Arginine + 2 Reduced flavodoxin + 2 Oxygen <=> 2 N(omega)-Hydroxyarginine + 2 Oxidized flavodoxin + 2 H2O (R11712, EC 1.14.14.47). Catalysed by nitric-oxide synthase, bacterial: H3V22_04930.
L-Citrulline <=> L-Arginine. 2 L-Arginine + 3 Reduced flavodoxin + 4 Oxygen <=> 2 L-Citrulline + 2 Nitric oxide + 3 Oxidized flavodoxin + 4 H2O (R11711, EC 1.14.14.47). Catalysed by nitric-oxide synthase, bacterial: H3V22_04930.
Indole <=> L-Tryptophan. L-Serine + Indole <=> L-Tryptophan + H2O (R00674, EC 4.2.1.20). Catalysed by tryptophan synthase alpha chain: H3V22_01665; tryptophan synthase beta chain: trpB.
Pyridoxamine phosphate <=> Pyridoxamine. ATP + Pyridoxamine <=> ADP + Pyridoxamine phosphate (R02493, EC 2.7.1.35). Catalysed by pyridoxine kinase: thiD.
D-Glucono-1,5-lactone <=> beta-D-Glucose. beta-D-Glucose + NAD+ <=> D-Glucono-1,5-lactone + NADH + H+ (R01520, EC 1.1.1.47). Catalysed by glucose 1-dehydrogenase: H3V22_06085.
D-Glucono-1,5-lactone <=> beta-D-Glucose. beta-D-Glucose + NADP+ <=> D-Glucono-1,5-lactone + NADPH + H+ (R01521, EC 1.1.1.47). Catalysed by glucose 1-dehydrogenase: H3V22_06085.
D-Gluconic acid <=> 6-Phospho-D-gluconate. ATP + D-Gluconic acid <=> ADP + 6-Phospho-D-gluconate (R01737, EC 2.7.1.12). Catalysed by gluconokinase: gntK (H3V22_05065).
O-Phospho-L-serine <=> L-Cysteine. O-Phospho-L-serine + Hydrogen sulfide <=> L-Cysteine + Orthophosphate (R07274, EC 2.5.1.47). Catalysed by cysteine synthase: cysK.
Thiamine <=> 5-(2-Hydroxyethyl)-4-methylthiazole + 4-Amino-5-hydroxymethyl-2-methylpyrimidine. Thiamine + H2O <=> 4-Amino-5-hydroxymethyl-2-methylpyrimidine + 5-(2-Hydroxyethyl)-4-methylthiazole + H+ (R02133, EC 3.5.99.2). Catalysed by thiaminase (transcriptional activator TenA): tenA (H3V22_05425), tenA (H3V22_07575).
N-Formyl-4-amino-5-aminomethyl-2-methylpyrimidine <=> 4-Amino-5-aminomethyl-2-methylpyrimidine. N-Formyl-4-amino-5-aminomethyl-2-methylpyrimidine + H2O <=> 4-Amino-5-aminomethyl-2-methylpyrimidine + Formate (R11313, EC 3.5.1.-). Catalysed by formylaminopyrimidine deformylase: H3V22_07570.
4-Amino-5-aminomethyl-2-methylpyrimidine <=> 4-Amino-5-hydroxymethyl-2-methylpyrimidine. 4-Amino-5-aminomethyl-2-methylpyrimidine + H2O <=> 4-Amino-5-hydroxymethyl-2-methylpyrimidine + Ammonia (R09993, EC 3.5.99.2). Catalysed by thiaminase (transcriptional activator TenA): tenA.
Thymine <=> Thymidine. Thymidine + Orthophosphate <=> Thymine + 2-Deoxy-D-ribose 1-phosphate (R01570, EC 2.4.2.2). Catalysed by pyrimidine-nucleoside phosphorylase: H3V22_05700.
Thymidine <=> dTMP. ATP + Thymidine <=> ADP + dTMP (R01567, EC 2.7.1.21). Catalysed by thymidine kinase: H3V22_05565.
3-Hydroxypimeloyl-CoA <=> 3-Oxopimeloyl-CoA. 3-Hydroxypimeloyl-CoA + NAD+ <=> 3-Oxopimeloyl-CoA + NADH + H+ (R05305, EC 1.1.1.35). Catalysed by 3-hydroxyacyl-CoA dehydrogenase: H3V22_08000.
3-Oxopimeloyl-CoA <=> Glutaryl-CoA. 3-Oxopimeloyl-CoA + CoA <=> Glutaryl-CoA + Acetyl-CoA (R05586, EC 2.3.1.16). Catalysed by acetyl-CoA acyltransferase: H3V22_07995.
Biotin <=> Biotinyl-5'-AMP. ATP + Biotin <=> Diphosphate + Biotinyl-5'-AMP (R01074, EC 6.3.4.15). Catalysed by BirA family transcriptional regulator, biotin operon repressor / biotin---[acetyl-CoA-carboxylase] ligase: H3V22_02255.
Biotinyl-5'-AMP <=> Holo-[carboxylase]. Biotinyl-5'-AMP + Apo-[carboxylase] <=> AMP + Holo-[carboxylase] (R05145, EC 6.3.4.15). Catalysed by BirA family transcriptional regulator, biotin operon repressor / biotin---[acetyl-CoA-carboxylase] ligase: H3V22_02255.
HCO3- <=> CO2. HCO3- + H+ <=> CO2 + H2O (R10092, EC 4.2.1.1). Catalysed by carbonic anhydrase: H3V22_04685.
Maltose <=> D-Glucose. Maltose + H2O <=> 2 D-Glucose (R00028, EC 3.2.1.20). Catalysed by alpha-glucosidase: H3V22_05820.
Tetrahydrobiopterin <=> 7,8-Dihydrobiopterin. Tetrahydrobiopterin + NADP+ <=> 7,8-Dihydrobiopterin + NADPH + H+ (R11765, EC 1.5.1.3). Catalysed by dihydrofolate reductase: H3V22_02120.
N-Acetylneuraminate <=> N-Acetyl-D-mannosamine. N-Acetylneuraminate <=> N-Acetyl-D-mannosamine + Pyruvate (R01811, EC 4.1.3.3). Catalysed by N-acetylneuraminate lyase: H3V22_06270.
2-Hydroxyhepta-2,4-dienedioate <=> 2,4-Dihydroxyhept-2-enedioate. 2-Hydroxyhepta-2,4-dienedioate + H2O <=> 2,4-Dihydroxyhept-2-enedioate (R06897, EC 4.2.1.-). Catalysed by 2-oxo-hept-3-ene-1,7-dioate hydratase: H3V22_10470.
2-Oxohept-3-enedioate <=> 2,4-Dihydroxyhept-2-enedioate. 2-Oxohept-3-enedioate + H2O <=> 2,4-Dihydroxyhept-2-enedioate (R04132, EC 4.2.1.-). Catalysed by 2-oxo-hept-3-ene-1,7-dioate hydratase: H3V22_10470.
Molybdoenzyme molybdenum cofactor <=> Guanylyl molybdenum cofactor. Molybdoenzyme molybdenum cofactor + GTP <=> Guanylyl molybdenum cofactor + Diphosphate (R11581, EC 2.7.7.77). Catalysed by molybdenum cofactor guanylyltransferase: mobA (H3V22_06145).
5-Oxoproline <=> L-Glutamate. ATP + 5-Oxoproline + 2 H2O <=> ADP + Orthophosphate + L-Glutamate (R00251, EC 3.5.2.9). Catalysed by 5-oxoprolinase (ATP-hydrolysing) subunit A: pxpA (H3V22_03070).
Propanoate <=> Propanoyl-CoA. ATP + Propanoate + CoA <=> AMP + Diphosphate + Propanoyl-CoA (R00925, EC 6.2.1.1). Catalysed by acetyl-CoA synthetase: acsA, H3V22_07990.
Propanoate <=> Propanoyl-CoA. Acetyl-CoA + Propanoate <=> Acetate + Propanoyl-CoA (R00928, EC 2.8.3.1). Catalysed by propionate CoA-transferase: H3V22_08015.
Propanoate <=> Propanoyl phosphate. ATP + Propanoate <=> ADP + Propanoyl phosphate (R01353, EC 2.7.2.1). Catalysed by acetate kinase: H3V22_03610.
D-Tagatose 6-phosphate <=> D-Tagatose 1,6-bisphosphate. D-Tagatose 6-phosphate + ATP <=> D-Tagatose 1,6-bisphosphate + ADP (R03236, EC 2.7.1.11, 2.7.1.144). Catalysed by 6-phosphofructokinase 1: pfkA; tagatose 6-phosphate kinase: H3V22_08295, H3V22_10870.
D-Tagatose 1,6-bisphosphate <=> D-Glyceraldehyde 3-phosphate. D-Tagatose 1,6-bisphosphate <=> Glycerone phosphate + D-Glyceraldehyde 3-phosphate (R01069, EC 4.1.2.40). Catalysed by tagatose 1,6-diphosphate aldolase: lacD (H3V22_08290), H3V22_10875.
D-Tagatose 6-phosphate <=> D-Tagatose 1,6-bisphosphate. CTP + D-Tagatose 6-phosphate <=> CDP + D-Tagatose 1,6-bisphosphate (R03237, EC 2.7.1.11). Catalysed by 6-phosphofructokinase 1: pfkA.
D-Tagatose 6-phosphate <=> D-Tagatose 1,6-bisphosphate. UTP + D-Tagatose 6-phosphate <=> UDP + D-Tagatose 1,6-bisphosphate (R03238, EC 2.7.1.11). Catalysed by 6-phosphofructokinase 1: pfkA.
D-Tagatose 6-phosphate <=> D-Tagatose 1,6-bisphosphate. ITP + D-Tagatose 6-phosphate <=> IDP + D-Tagatose 1,6-bisphosphate (R03239, EC 2.7.1.11). Catalysed by 6-phosphofructokinase 1: pfkA.
myo-Inositol 4-phosphate <=> myo-Inositol. myo-Inositol 4-phosphate + H2O <=> myo-Inositol + Orthophosphate (R01186, EC 3.1.3.25). Catalysed by myo-inositol-1(or 4)-monophosphatase: H3V22_13955.
Glycerone <=> Glycerone phosphate. Phosphoenolpyruvate + Glycerone <=> Pyruvate + Glycerone phosphate (R01012, EC 2.7.1.121). Catalysed by phosphoenolpyruvate---glycerone phosphotransferase subunit DhaK: dhaK (H3V22_05815); phosphoenolpyruvate---glycerone phosphotransferase subunit DhaL: dhaL (H3V22_05810); phosphoenolpyruvate---glycerone phosphotransferase subunit DhaM: H3V22_05805.
4-Aminobutyraldehyde <=> 4-Aminobutanoate. 4-Aminobutyraldehyde + NADP+ + H2O <=> 4-Aminobutanoate + NADPH + H+ (R01986, EC 1.2.1.3). Catalysed by aldehyde dehydrogenase (NAD+): H3V22_05580, H3V22_11110.
4-Aminobutyraldehyde <=> 4-Aminobutanoate. 4-Aminobutyraldehyde + NAD+ + H2O <=> 4-Aminobutanoate + NADH + H+ (R02549, EC 1.2.1.3). Catalysed by aldehyde dehydrogenase (NAD+): H3V22_05580, H3V22_11110.
Putrescine <=> N-Acetylputrescine. Acetyl-CoA + Putrescine <=> CoA + N-Acetylputrescine (R01154, EC 2.3.1.57). Catalysed by diamine N-acetyltransferase: H3V22_12655.
5-Hydroxy-N-formylkynurenine <=> 5-Hydroxykynurenine. 5-Hydroxy-N-formylkynurenine + H2O <=> 5-Hydroxykynurenine + Formate (R04911, EC 3.5.1.9). Catalysed by arylformamidase: H3V22_07490.
3,4-Dihydroxymandelaldehyde <=> 3,4-Dihydroxyphenylethyleneglycol. 3,4-Dihydroxyphenylethyleneglycol + NAD+ <=> 3,4-Dihydroxymandelaldehyde + NADH + H+ (R04880, EC 1.1.1.1). Catalysed by alcohol dehydrogenase: H3V22_08500.
N-Methylhydantoin <=> N-Carbamoylsarcosine. ATP + N-Methylhydantoin + 2 H2O <=> ADP + Orthophosphate + N-Carbamoylsarcosine (R03187, EC 3.5.2.14). Catalysed by N-methylhydantoinase A: H3V22_08145; N-methylhydantoinase B: H3V22_08140.
L-Glutamate 5-semialdehyde <=> L-Glutamate. L-Glutamate 5-semialdehyde + NAD+ + H2O <=> L-Glutamate + NADH + H+ (R00245, EC 1.2.1.88). Catalysed by 1-pyrroline-5-carboxylate dehydrogenase: pruA.
3'-Phosphoadenylyl sulfate <=> Adenylyl sulfate. 3'-Phosphoadenylyl sulfate + H2O <=> Adenylyl sulfate + Orthophosphate (R00508, EC 3.1.3.7). Catalysed by bifunctional oligoribonuclease and PAP phosphatase NrnA: H3V22_03570.
D-Galactose <=> D-Tagatose (R13545, EC 5.3.1.4). Catalysed by L-arabinose isomerase: araA.
Arabinan <=> L-Arabinose. Arabinan + H2O <=> Arabinan + L-Arabinose (R01762, EC 3.2.1.55). Catalysed by alpha-L-arabinofuranosidase: H3V22_08525.
Lactose <=> Lactose 6'-phosphate. Protein N(pi)-phospho-L-histidine + Lactose <=> Protein histidine + Lactose 6'-phosphate (R04393, EC 2.7.1.207). Catalysed by lactose PTS system EIIA component: H3V22_08285; lactose PTS system EIICB component: H3V22_08280.
Lactose 6'-phosphate <=> D-Galactose 6-phosphate. Lactose 6'-phosphate + H2O <=> beta-D-Glucose + D-Galactose 6-phosphate (R03256, EC 3.2.1.85). Catalysed by 6-phospho-beta-galactosidase: lacG (H3V22_08275).
D-Galactose 6-phosphate <=> D-Tagatose 6-phosphate (R03240, EC 5.3.1.26). Catalysed by galactose-6-phosphate isomerase: lacB (H3V22_08300), lacA (H3V22_08305).
Raffinose <=> Sucrose. Raffinose + H2O <=> D-Galactose + Sucrose (R01103, EC 3.2.1.22). Catalysed by alpha-galactosidase: H3V22_11690.
Raffinose <=> Melibiose. Raffinose + H2O <=> Melibiose + D-Fructose (R02410, EC 3.2.1.26). Catalysed by beta-fructofuranosidase: H3V22_05165, H3V22_07755.
Melibiose <=> D-Glucose. Melibiose + H2O <=> D-Galactose + D-Glucose (R01101, EC 3.2.1.22). Catalysed by alpha-galactosidase: H3V22_11690.
Stachyose <=> D-Gal alpha 1->6D-Gal alpha 1->6D-Glucose. Stachyose + H2O <=> D-Gal alpha 1->6D-Gal alpha 1->6D-Glucose + D-Fructose (R03635, EC 3.2.1.26). Catalysed by beta-fructofuranosidase: H3V22_05165, H3V22_07755.
D-Gal alpha 1->6D-Gal alpha 1->6D-Glucose <=> D-Galactose. D-Gal alpha 1->6D-Gal alpha 1->6D-Glucose + H2O <=> D-Galactose + Melibiose (R05549, EC 3.2.1.22). Catalysed by alpha-galactosidase: H3V22_11690.
Raffinose <=> Stachyose. Stachyose + H2O <=> Raffinose + D-Galactose (R03634, EC 3.2.1.22). Catalysed by alpha-galactosidase: H3V22_11690.
sn-Glycerol 3-phosphate <=> Glycerone phosphate. sn-Glycerol 3-phosphate + NAD+ <=> Glycerone phosphate + NADH + H+ (R00842, EC 1.1.1.94). Catalysed by glycerol-3-phosphate dehydrogenase (NAD(P)+): H3V22_02360.
sn-Glycerol 3-phosphate <=> Glycerone phosphate. sn-Glycerol 3-phosphate + NADP+ <=> Glycerone phosphate + NADPH + H+ (R00844, EC 1.1.1.94). Catalysed by glycerol-3-phosphate dehydrogenase (NAD(P)+): H3V22_02360.
sn-Glycerol 3-phosphate <=> Glycerol. ATP + Glycerol <=> ADP + sn-Glycerol 3-phosphate (R00847, EC 2.7.1.30). Catalysed by glycerol kinase: glpK (H3V22_01215).
sn-Glycerol 3-phosphate <=> Glycerone phosphate. sn-Glycerol 3-phosphate + FAD <=> Glycerone phosphate + FADH2 (R00848, EC 1.1.5.3). Catalysed by glycerol-3-phosphate dehydrogenase: H3V22_01220.
sn-Glycerol 3-phosphate <=> 1-Acyl-sn-glycerol 3-phosphate. Acyl phosphate + sn-Glycerol 3-phosphate <=> 1-Acyl-sn-glycerol 3-phosphate + Orthophosphate (R12241, EC 2.3.1.275). Catalysed by acyl phosphate:glycerol-3-phosphate acyltransferase: plsY (H3V22_01500).
1,2-Diacyl-sn-glycerol <=> Phosphatidate. ATP + 1,2-Diacyl-sn-glycerol <=> ADP + Phosphatidate (R02240, EC 2.7.1.107). Catalysed by diacylglycerol kinase (ATP): H3V22_04795.
1,2-Diacyl-sn-glycerol <=> 3-D-Glucosyl-1,2-diacylglycerol. UDP-glucose + 1,2-Diacyl-sn-glycerol <=> UDP + 3-D-Glucosyl-1,2-diacylglycerol (R02689, EC 2.4.1.315). Catalysed by processive 1,2-diacylglycerol beta-glucosyltransferase: H3V22_13380.
3-D-Glucosyl-1,2-diacylglycerol <=> Diglucosyldiacylglycerol. 3-D-Glucosyl-1,2-diacylglycerol + UDP-glucose <=> Diglucosyldiacylglycerol + UDP (R04377, EC 2.4.1.315). Catalysed by processive 1,2-diacylglycerol beta-glucosyltransferase: H3V22_13380.
Diglucosyldiacylglycerol <=> Glycerophosphoglycoglycerolipid. Phosphatidylglycerol + Diglucosyldiacylglycerol <=> 1,2-Diacyl-sn-glycerol + Glycerophosphoglycoglycerolipid (R05081, EC 2.7.8.20). Catalysed by lipoteichoic acid synthase: ltaS (H3V22_12220).
alpha-Kojibiosyldiacylglycerol <=> Glycerophosphoglycoglycerolipid. Phosphatidylglycerol + alpha-Kojibiosyldiacylglycerol <=> 1,2-Diacyl-sn-glycerol + Glycerophosphoglycoglycerolipid (R10849, EC 2.7.8.20). Catalysed by lipoteichoic acid synthase: ltaS.
N-Acetyl-D-glucosamine 6-phosphate <=> D-Glucosamine 6-phosphate. N-Acetyl-D-glucosamine 6-phosphate + H2O <=> D-Glucosamine 6-phosphate + Acetate (R02059, EC 3.5.1.25). Catalysed by N-acetylglucosamine-6-phosphate deacetylase: nagA (H3V22_04345).
N-Acetyl-D-glucosamine 6-phosphate <=> N-Acetyl-D-mannosamine 6-phosphate (R02087, EC 5.1.3.9). Catalysed by N-acylglucosamine-6-phosphate 2-epimerase: H3V22_10380.
N-Acetyl-D-glucosamine 6-phosphate <=> N-Acetylmuramic acid 6-phosphate. (R)-Lactate + N-Acetyl-D-glucosamine 6-phosphate <=> N-Acetylmuramic acid 6-phosphate + H2O (R08555, EC 4.2.1.126). Catalysed by N-acetylmuramic acid 6-phosphate etherase: murQ (H3V22_07135).
Lactosylceramide <=> Globotriaosylceramide. H2O + Globotriaosylceramide <=> D-Galactose + Lactosylceramide (R05961, EC 3.2.1.22). Catalysed by alpha-galactosidase: H3V22_11690.
CDP-diacylglycerol <=> Phosphatidylglycerophosphate. CDP-diacylglycerol + sn-Glycerol 3-phosphate <=> CMP + Phosphatidylglycerophosphate (R01801, EC 2.7.8.5). Catalysed by CDP-diacylglycerol---glycerol-3-phosphate 3-phosphatidyltransferase: pgsA (H3V22_00945).
Phosphatidylglycerophosphate <=> Phosphatidylglycerol. Phosphatidylglycerophosphate + H2O <=> Phosphatidylglycerol + Orthophosphate (R02029, EC 3.1.3.27). Catalysed by phosphatidylglycerophosphatase A: H3V22_07665.
